Pathway: Protein export - Helicobacter pylori J99
KEGG pathway hpj03060
Organism: Helicobacter pylori J99 (Prokaryotes > Bacteria > Campylobacterota > Helicobacter)
The steps and any description are KEGG's general ones. This genome's genes are matched to them by orthology.
Class: Genetic Information Processing > Folding, sorting and degradation

The protein export is the active transport of proteins from the cytoplasm to the exterior of the cell, or to the periplasmic compartment in Gram-negative bacteria. The sec dependent pathway is the general protein export system that transports newly synthesized proteins into or across the cell membrane. The translocation channel is formed from a conserved trimeric membrane protein complex, called the Sec61/SecY complex. The twin-arginine translocation (Tat) pathway is another protein transport system that transports folded proteins in bacteria, archaea, and chloroplasts. Many Tat systems comprise three functionally different membrane proteins, TatA, TatB, and TatC, but TatA and TatE seem to have overlapping functions, with TatA having by far the more important role.

Genes:
- secY (jhp_1220): PREPROTEIN TRANSLOCASE SUBUNIT [K03076]
- secG (jhp_1176): PROTEIN-EXPORT MEMBRANE PROTEIN [K03075]
- secD (jhp_1449): PROTEIN-EXPORT MEMBRANE PROTEIN [K03072]
- secF (jhp_1450): PROTEIN-EXPORT MEMBRANE PROTEIN [K03074]
- jhp_1448: putative [K03210]
- jhp_1343: putative Inner membrane protein [K03217]
- secA (jhp_0723): PREPROTEIN TRANSLOCASE SUBUNIT [K03070; EC 7.4.2.8]
- ffh (jhp_1079): putative SIGNAL RECOGNITION PARTICLE PROTEIN [K03106; EC 3.6.5.4]
- ftsY (jhp_0700): FUNCTIONAL HOMOLOG OF SRP RECEPTOR [K03110]
- jhp_0303: putative [K03116]
- jhp_0365: putative [K03117]
- jhp_0364: putative [K03118]
- lepB (jhp_0523): SIGNAL PEPTIDASE I [K03100; EC 3.4.21.89]
- lspA (jhp_0069): LIPOPROTEIN SIGNAL PEPTIDASE [K03101; EC 3.4.23.36]
